Path2Models BMID000000141001: Fluorobenzoate degradation
Organism: Maribacter sp. (strain HTCC2170 / KCCM 42371)
2 reactions and 1 gene.
The model assigns no subsystems; reactions are grouped by the KEGG pathway of their KEGG reaction, so a group may be only a fragment of its pathway. Arrows are two-way because the pipeline did not curate directions.

1. 4-fluoromuconolactone lactonohydrolase (MNXR60665_i), EC 3.1.1.45
   H2O + 4-Fluoromuconolactone <=> 2 H(+) + maleylacetate + fluoride  (intracellular)
   Genes: FB2170_15043

2. 5-fluoromuconolactone lactonohydrolase (MNXR60664_i), EC 3.1.1.45
   H2O + 5-Fluoromuconolactone <=> 2 H(+) + maleylacetate + fluoride  (intracellular)
   Genes: FB2170_15043